One subsystem of YL45 (AGStecher/OMM12-Resource), a genome-scale metabolic model of Turicimonas muris: 3 reactions and 11 genes.

1. ATP phosphohydrolase (protein-secreting), EC 7.1.2.2, 3.6.3.14
   H2O + ATP → Phosphate + H+ + ADP  (cytosol)
   Genes: (QQQ95688_1 and QQQ95690_1) or QQQ95675_1 or QQQ97765_1 or QQQ97980_1

2. phosphate-transporting ATPase, EC 7.3.2.1, 3.6.3.27
   H2O [cytosol] + ATP [cytosol] + Phosphate [extracellular space] → 2 Phosphate [cytosol] + H+ [cytosol] + ADP [cytosol]
   Genes: QQQ95675_1 or QQQ97441_1 or QQQ97765_1

3. ATP phosphohydrolase (ferric-ion-transporting), EC 3.6.3.30, 7.2.2.e
   H2O [cytosol] + ATP [cytosol] + fe3 [extracellular space] → Phosphate [cytosol] + H+ [cytosol] + ADP [cytosol] + fe3 [cytosol]
   Genes: QQQ95676_1 or QQQ96767_1 or QQQ96861_1 or QQQ97310_1 or QQQ97945_1

Genes: QQQ95688_1, QQQ95690_1, QQQ95675_1, QQQ97765_1, QQQ97980_1, QQQ97441_1, QQQ95676_1, QQQ96767_1, QQQ96861_1, QQQ97310_1, QQQ97945_1

Subsystem: arsenate detoxification I